180_genome (pavan-kumar-s/community_modelling): L-serine degradation
Organism: an organism or community that the file does not name
3 reactions and 2 genes.

reaction | equation | compartment | EC | gene rule | PMID
L-serine ammonia-lyase | L-Serine => Pyruvate + NH3 | cytosol | 4.3.1.19, 4.2.1.16 | NODE_1_1081659_1080796 and NODE_1_1745894_1747087 | -
L-Serine hydro-lyase (deaminating) | L-Serine <=> H2O + Dehydroalanine | cytosol | 4.3.1.17, 4.2.1.13 | NODE_1_1081659_1080796 and NODE_1_1745894_1747087 | -
2-Aminoacrylate aminohydrolase | H2O + Dehydroalanine => Pyruvate + NH3 | cytosol | 4.3.1.17, 4.2.1.13 | NODE_1_1081659_1080796 and NODE_1_1745894_1747087 | -